One subsystem of Path2Models BMID000000142331, a genome-scale metabolic model of Candidatus Portiera aleyrodidarum BT-QVLC: 17 reactions and 9 genes.
The model assigns no subsystems; reactions are grouped by the KEGG pathway of their KEGG reaction, so a group may be only a fragment of its pathway. Arrows are two-way because the pipeline did not curate directions.

1. L-threonine ammonia-lyase (2-oxobutanoate-forming), EC 4.3.1.19
   NH4(+) + 2-oxobutanoate <=> L-threonine zwitterion  (intracellular)
   Genes: C548_020

2. R03898, EC 4.2.1.35
   H2O + citraconate(2-) <=> D-erythro-3-methylmalate(2-)  (intracellular)
   Genes: C548_032 or C548_146

3. (2R,3S)-3-methylmalate:NAD+ oxidoreductase, EC 1.1.1.85, 1.1.1.n5
   NADH(2-) + CO(2) + 2-oxobutanoate <=> D-erythro-3-methylmalate(2-) + NAD(+)  (intracellular)
   Genes: C548_033

4. 3-Isopropylmalate:NAD+ oxidoreductase, EC 1.1.1.85
   H(+) + NADH(2-) + (2S)-2-isopropyl-3-oxosuccinate(2-) <=> NAD(+) + (2R,3S)-3-isopropylmalate(2-)  (intracellular)
   Genes: C548_033

5. 3-Isopropylmalate hydro-lyase, EC 4.2.1.33
   (2R,3S)-3-isopropylmalate(2-) <=> 2-isopropylmaleate(2-) + H2O  (intracellular)
   Genes: C548_032 or C548_146

6. 2-Isopropylmalate hydro-lyase, EC 4.2.1.33
   (2S)-2-isopropylmalate(2-) <=> 2-isopropylmaleate(2-) + H2O  (intracellular)
   Genes: C548_032 or C548_146

7. 2-Acetolactate methylmutase, EC 1.1.1.86, 5.4.99.3
   3-hydroxy-3-methyl-2-oxobutanoate <=> 2-acetyllactate  (intracellular)
   Genes: C548_277

8. pyruvate:pyruvate acetaldehydetransferase (decarboxylating), EC 2.2.1.6, 4.1.3.18
   H(+) + 2 pyruvate <=> CO(2) + 2-acetyllactate  (intracellular)
   Genes: C548_275 or C548_276

9. pyruvate:2-oxobutanoate acetaldehydetransferase (decarboxylating), EC 2.2.1.6, 4.1.3.18
   H(+) + 2-oxobutanoate + pyruvate <=> (S)-2-hydroxy-2-ethyl-3-oxobutanoate + CO(2)  (intracellular)
   Genes: C548_275 or C548_276

10. (S)-2-Aceto-2-hydroxybutanoate:NADP+ oxidoreductase (isomerizing), EC 1.1.1.86, 5.4.99.3
   (S)-2-hydroxy-2-ethyl-3-oxobutanoate <=> (R)-3-hydroxy-3-methyl-2-oxopentanoate  (intracellular)
   Genes: C548_277

11. (R)-2,3-Dihydroxy-3-methylpentanoate:NADP+ oxidoreductase (isomerizing), EC 1.1.1.86
   H(+) + (R)-3-hydroxy-3-methyl-2-oxopentanoate + NADPH <=> (2R,3R)-2,3-dihydroxy-3-methylpentanoate + NADP(+)  (intracellular)
   Genes: C548_277

12. (R)-2,3-Dihydroxy-3-methylpentanoate hydro-lyase, EC 4.2.1.9
   H2O + (S)-3-methyl-2-oxovalerate <=> (2R,3R)-2,3-dihydroxy-3-methylpentanoate  (intracellular)
   Genes: C548_042

13. (R)-2,3-Dihydroxy-3-methylbutanoate:NADP+ oxidoreductase (isomerizing), EC 1.1.1.86
   H(+) + 3-hydroxy-3-methyl-2-oxobutanoate + NADPH <=> NADP(+) + 2,3-dihydroxy-3-methylbutanoate  (intracellular)
   Genes: C548_277

14. 2,3-Dihydroxy-3-methylbutanoate hydro-lyase, EC 4.2.1.9
   2,3-dihydroxy-3-methylbutanoate <=> H2O + 3-methyl-2-oxobutanoate  (intracellular)
   Genes: C548_042

15. acetyl-CoA:3-methyl-2-oxobutanoate C-acetyltransferase (thioester-hydrolysing, carboxymethyl-forming), EC 2.3.3.13, 4.1.3.12
   H2O + acetyl-CoA(4-) + 3-methyl-2-oxobutanoate <=> H(+) + CoA + (2S)-2-isopropylmalate(2-)  (intracellular)
   Genes: C548_150

16. R01652, EC 1.1.1.85
   H(+) + (2S)-2-isopropyl-3-oxosuccinate(2-) <=> CO(2) + 4-methyl-2-oxopentanoate  (intracellular)
   Genes: C548_033

17. (R)-2-Methylmalate hydro-lyase, EC 4.2.1.35
   H2O + citraconate(2-) <=> D-citramalate(2-)  (intracellular)
   Genes: C548_032 or C548_146

Genes: C548_020, C548_032, C548_146, C548_033, C548_277, C548_150, C548_042, C548_275, C548_276

Subsystem: Valine, leucine and isoleucine biosynthesis